AGORA2 Cronobacter sakazakii ES35: Reactions with no subsystem
Organism: Cronobacter sakazakii ES35
28 reactions and 16 genes.

1. ATP synthase (four protons for one ATP), periplasmatic
   ADP [cytosol] + 4 H+ [periplasm] + phosphate [cytosol] -> ATP [cytosol] + H2O [cytosol] + 3 H+ [cytosol]

2. Cytochrome oxidase, proton pump (Menaquinol), periplasmatic
   4 H+ [cytosol] + Menaquinol 8 [cytosol] + 0.5 O2 [cytosol] -> H2O [cytosol] + 4 H+ [periplasm] + Menaquinone 8 [cytosol]

3. bio1
   0.0030965 10-Formyltetrahydrofolate + 0.0030965 2-Demethylmenaquinone 8 + 0.0030965 5-Methyltetrahydrofolate + 0.0030965 acyl carrier protein + 0.025011 Peptidoglycan polymer (n subunits) + 0.0030965 Adenosylcobalamin + 0.42793 L-alanine + 0.0030965 S-Adenosyl-L-methionine + 0.2467 L-arginine + 0.20083 L-asparagine + 0.20083 L-aspartate + 40.1102 ATP + 0.0030965 calcium(2+) + 0.0030965 Chloride + 0.010648 cardiolipin (tetraoctadecanoyl, n-C18:0) + 0.010648 cardiolipin (14-methyl-hexadecanoyl, anteiso-C17) + 0.010648 cardiolipin (15-methyl-hexadecanoyl, iso-C17) + 0.0030965 CoA + 0.0030965 Co2+ + 0.025011 core oligosaccharide lipid A + 0.084104 CTP + 0.0030965 Cu2+ + 0.076147 L-cysteine + 0.013777 dATP + 0.018262 dCTP + 0.018262 dGTP + DNA replication + 0.02504 dTDP-L-rhamnose + 0.013777 dTTP + 0.0030965 FAD + 0.0030965 Fe2+ + 0.0030965 Fe3+ + 0.21909 L-glutamine + 0.21909 L-glutamate + 0.50987 Glycine + 0.0030965 Reduced glutathione + 0.13541 GTP + 35.5403 H2O + 0.079264 L-histidine + 0.2418 L-isoleucine + 0.0030965 potassium + 0.02504 KDO(2)-lipid IV(A) with laurate + 0.37539 L-leucine + 0.28544 L-lysine + 0.1278 L-methionine + 0.0030965 magnesium + 0.0030965 Mn2+ + 0.0030965 Menaquinone 8 + 0.0030965 NAD+ + 0.0030965 NADP+ + 0.010648 phosphatidylethanolamine (dioctadecanoyl, n-C18:0) + 0.010648 Phosphatidylethanolamine (14-methyl-hexadecanoyl, anteiso-C17) + 0.010648 Phosphatidylethanolamine (15-methyl-hexadecanoyl, iso-C17) + 0.010648 Phosphatidylglycerol (dioctadecanoyl, n-C18:0) + 0.010648 Phosphatidylglycerol (14-methyl-hexadecanoyl, anteiso-C17) + 0.010648 Phosphatidylglycerol (15-methyl-hexadecanoyl, iso-C17) + 0.15452 L-phenylalanine + 0.0030965 Protoheme + 0.18435 L-proline + Protein biosynthesis + 0.0030965 Putrescine + 0.0030965 Pyridoxal 5-phosphate + 0.0030965 Ubiquinone-8 + 0.0030965 Riboflavin + RNA transcription + 0.17946 L-serine + 0.0030965 Siroheme + 0.0030965 sulfate + 0.0030965 Spermidine + 0.0030965 5,6,7,8-Tetrahydrofolate + 0.0030965 Thiamine diphosphate + 0.21107 L-threonine + 0.047202 L-tryptophan + 0.12068 L-tyrosine + 0.025011 Undecaprenyl diphosphate + 0.090832 UTP + 0.35223 L-valine + 0.0030965 Zinc -> 0.025011 Peptidoglycan polymer (n-1 subunits) + 40 ADP + 0.0030965 apoprotein + Produced biomass + 0.0030965 Cobinamide + 0.0030965 5,6-Dimethylbenzimidazole + 40 H+ + 39.9969 phosphate + 0.4846 Diphosphate  (cytosol)

4. cytochrome oxidase bd (menaquinol-8: 2 protons), periplasmatic
   2 H+ [cytosol] + Menaquinol 8 [cytosol] + 0.5 O2 [cytosol] -> H2O [cytosol] + 2 H+ [periplasm] + Menaquinone 8 [cytosol]

5. cytochrome oxidase bd (ubiquinol-8: 2 protons), periplasmatic
   2 H+ [cytosol] + 0.5 O2 [cytosol] + Ubiquinol-8 [cytosol] -> H2O [cytosol] + 2 H+ [periplasm] + Ubiquinone-8 [cytosol]

6. Dimethyl sulfoxide reductase (Menaquinol 8), EC 1.8.5.3
   Dimethyl sulfoxide + Menaquinol 8 -> Dimethyl sulfide + H2O + Menaquinone 8  (cytosol)
   Genes: (UQ1_RS0111840 or UQ1_RS0111160) and (UQ1_RS0111830 or UQ1_RS0111150) and (UQ1_RS0111835 or UQ1_RS0111155)
   MetaNetX MNXR26703

7. Dimethyl sulfoxide reductase (Demethylmenaquinol 8), EC 1.8.5.3
   2-Demethylmenaquinol 8 + Dimethyl sulfoxide -> 2-Demethylmenaquinone 8 + Dimethyl sulfide + H2O  (cytosol)
   Genes: (UQ1_RS0111155 or UQ1_RS0111835) and (UQ1_RS0111150 or UQ1_RS0111830) and (UQ1_RS0111840 or UQ1_RS0111160)
   MetaNetX MNXR26772

8. Dimethyl sulfoxide reductase (2-demethylmenaquinone), periplasmatic
   2-Demethylmenaquinol 8 [cytosol] + Dimethyl sulfoxide [periplasm] -> 2-Demethylmenaquinone 8 [cytosol] + Dimethyl sulfide [periplasm] + H2O [periplasm]

9. Dimethyl sulfoxide reductase (Menaquinol), periplasmatic
   Dimethyl sulfoxide [periplasm] + Menaquinol 8 [cytosol] -> Dimethyl sulfide [periplasm] + H2O [periplasm] + Menaquinone 8 [cytosol]

10. formate dehydrogenase (quinone-8: 2 protons), periplasmatic
   Formate [cytosol] + 3 H+ [cytosol] + Ubiquinone-8 [cytosol] -> CO2 [cytosol] + 2 H+ [periplasm] + Ubiquinol-8 [cytosol]

11. FMNH2-dependent monooxygenase, EC 1.14.14.5
   Reduced FMN + Isethionic acid + O2 -> FMN + glycolaldehyde + H2O + H+ + Sulfite  (cytosol)
   Genes: UQ1_RS0109190 or ssuD [WP_007898099.1]
   MetaNetX MNXR82815

12. FMNH2-dependent monooxygenase (methanesulfonate), EC 1.14.14.34, 1.14.14.5, 1.14.14.
   Reduced FMN + methanesulfonate + O2 -> formaldehyde + FMN + H2O + H+ + Sulfite  (cytosol)
   Genes: UQ1_RS0109190 or ssuD [WP_007898099.1]
   MetaNetX MNXR82816

13. FMNH2-dependent monooxygenase (ethanesulfonate)
   ethanesulfonate + Reduced FMN + O2 -> Acetaldehyde + FMN + H2O + H+ + Sulfite  (cytosol)
   Genes: ssuD [WP_007898099.1] or UQ1_RS0109190
   MetaNetX MNXR82817

14. FMNH2-dependent monooxygenase (butanesulfonate), EC 1.14.14.5
   butanesulfonate + Reduced FMN + O2 -> Butanal + FMN + H2O + H+ + Sulfite  (cytosol)
   Genes: UQ1_RS0109190 or ssuD [WP_007898099.1]
   MetaNetX MNXR82818

15. FMN-dependent monooxygenase (hexanesulfonate)
   Reduced FMN + hexanesulfonate + O2 -> FMN + H2O + H+ + hexanal + Sulfite  (cytosol)
   Genes: UQ1_RS0109190 or ssuD [WP_007898099.1]
   MetaNetX MNXR94327

16. FMNH2-dependent monooxygenase (sulfoacetate)
   Reduced FMN + O2 + sulfoacetate -> FMN + glyoxylate + H2O + H+ + Sulfite  (cytosol)
   Genes: ssuD [WP_007898099.1] or UQ1_RS0109190
   MetaNetX MNXR82820

17. Fe2 NAD oxidoreductase
   2 Fe2+ + H+ + NAD+ <-> 2 Fe3+ + NADH  (cytosol)
   Genes: UQ1_RS0108615
   MetaNetX MNXR7459

18. flavin reductase (NAD), EC 1.5.1.36, 1.5.1.41
   H+ + NADH + Riboflavin -> NAD+ + Reduced riboflavin  (cytosol)
   Genes: UQ1_RS0107525
   MetaNetX MNXR82867

19. frdo, EC 1.18.1.2
   Reduced ferredoxin + NADP+ -> Oxidized ferredoxin + H+ + NADPH  (cytosol)
   Genes: UQ1_RS0120195 or fpr [WP_012126116.1]

20. hydrogenase (ubiquinone-8: 2 protons), periplasmatic
   Hydrogen [cytosol] + 2 H+ [cytosol] + Ubiquinone-8 [cytosol] -> 2 H+ [periplasm] + Ubiquinol-8 [cytosol]

21. NADH dehydrogenase (ubiquinone-8 & 3.5 protons), periplasmatic
   4.5 H+ [cytosol] + NADH [cytosol] + Ubiquinone-8 [cytosol] -> 3.5 H+ [periplasm] + NAD+ [cytosol] + Ubiquinol-8 [cytosol]

22. Nitrate reductase (Ubiquinol-8), periplasmatic
   2 H+ [cytosol] + Nitrate [cytosol] + Ubiquinol-8 [cytosol] -> H2O [cytosol] + 2 H+ [periplasm] + Nitrite [cytosol] + Ubiquinone-8 [cytosol]

23. nitrite Reductase (NADH), EC 1.7.1.15
   5 H+ + 3 NADH + Nitrite -> 2 H2O + 3 NAD+ + Ammonium  (cytosol)
   Genes: 1159614.3.2518_49.peg or 1159614.3.487_52.peg or 1159614.3.488_49.peg
   MetaNetX MNXR83471

24. Nitrite reductase (NADP), EC 1.7.1.4
   5 H+ + 3 NADPH + Nitrite -> 2 H2O + 3 NADP+ + Ammonium  (cytosol)
   Genes: 1159614.3.2518_49.peg or 1159614.3.487_52.peg or 1159614.3.488_49.peg
   MetaNetX MNXR83472

25. Nitrate reductase (Menaquinol-8), periplasmatic
   2 H+ [cytosol] + Menaquinol 8 [cytosol] + Nitrate [cytosol] -> H2O [cytosol] + 2 H+ [periplasm] + Menaquinone 8 [cytosol] + Nitrite [cytosol]

26. sn-glycerol 3-phosphate:quinone oxidoreductase
   Glycerol 3-phosphate + Chinone <-> Dihydroxyacetone phosphate + Hydroquinone  (cytosol)
   Genes: glpD [WP_004388025.1]

27. Trimethylamine N-oxide reductase (menaquinol 8), EC 1.6.6.9
   H+ + Menaquinol 8 + Trimethylamine N-oxide -> H2O + Menaquinone 8 + trimethylamine  (cytosol)
   Genes: (UQ1_RS0111835 or UQ1_RS0111155) and (UQ1_RS0111830 or UQ1_RS0111150) and (UQ1_RS0111840 or UQ1_RS0111160)
   MetaNetX MNXR26708

28. Trimethylamine N-oxide reductase (demethylmenaquinol 8), EC 1.6.6.9
   2-Demethylmenaquinol 8 + H+ + Trimethylamine N-oxide -> 2-Demethylmenaquinone 8 + H2O + trimethylamine  (cytosol)
   Genes: (UQ1_RS0111160 or UQ1_RS0111840) and (UQ1_RS0111835 or UQ1_RS0111155) and (UQ1_RS0111150 or UQ1_RS0111830)
   MetaNetX MNXR26771